A KEGG organism pathway
Organism: Mya arenaria (softshell) (Eukaryotes > Animals > other Protostomes > Mollusks)
Genes are placed on KEGG's reference pathway by orthology. The organism may not use every step.
Only part of this genome's gene assignments is listed here. (part 5 of 8)

Further reactions
  Lc3Cer <=> Paragloboside. UDP-D-galactose + Lc3Cer <=> UDP + Paragloboside (R05977, EC 2.4.1.-). Catalysed by beta-1,4-galactosyltransferase 2: 128204241, 128236410.
  Hexadecanoic acid <=> Palmitoyl-CoA. ATP + Hexadecanoic acid + CoA <=> AMP + Palmitoyl-CoA + Diphosphate (R01280, EC 6.2.1.3). Catalysed by long-chain-fatty-acid---CoA ligase: 128227678.
  Ubiquinone + NADH + H+ => Ubiquinol + NAD+. Ubiquinone + NADH + H+ + 4 H+ <=> Ubiquinol + NAD+ + 4 H+ (R11945, EC 7.1.1.2). Catalysed by NADH-ubiquinone oxidoreductase chain 1: ND1 (20159500); NADH-ubiquinone oxidoreductase chain 4: ND4 (20159499); NADH-ubiquinone oxidoreductase chain 4L: ND4L (20159507); NADH-ubiquinone oxidoreductase chain 5: ND5 (20159503); NADH dehydrogenase (ubiquinone) Fe-S protein 1: 128240710; NADH dehydrogenase (ubiquinone) Fe-S protein 2: 128234035; NADH dehydrogenase (ubiquinone) Fe-S protein 3: 128242441; NADH dehydrogenase (ubiquinone) Fe-S protein 7: 128227892; NADH dehydrogenase (ubiquinone) Fe-S protein 8: 128231751; NADH dehydrogenase (ubiquinone) flavoprotein 1: 128207003; NADH dehydrogenase (ubiquinone) flavoprotein 2: 128243043.
  Ubiquinone + Succinate <=> Ubiquinol + Fumarate (R13223, EC 1.3.5.1). Catalysed by succinate dehydrogenase (ubiquinone) flavoprotein subunit: 128206613.
  D-Ribose 5-phosphate <=> 5-Phospho-alpha-D-ribose 1-diphosphate. ATP + D-Ribose 5-phosphate <=> AMP + 5-Phospho-alpha-D-ribose 1-diphosphate (R01049, EC 2.7.6.1). Catalysed by ribose-phosphate pyrophosphokinase: 128228097.
  (Glc)3 (GlcNAc)2 (Man)9 (PP-Dol)1 + Protein asparagine <=> Dolichyl diphosphate + (Glc)3 (GlcNAc)2 (Man)9 (Asn)1. Protein asparagine + G00008 <=> Dolichyl diphosphate + G00009 (R05976, EC 2.4.99.18). Catalysed by dolichyl-diphosphooligosaccharide---protein glycosyltransferase: 128233842; dolichyl-diphosphooligosaccharide---protein glycosyltransferase subunit 2 (ribophorin II): 128205867; dolichyl-diphosphooligosaccharide---protein glycosyltransferase subunit DAD1/OST2: 128243072; dolichyl-diphosphooligosaccharide---protein glycosyltransferase subunit DDOST/WBP1: 128246568.
  ADP + Orthophosphate <=> ATP + H2O. ATP + H2O <=> ADP + Orthophosphate (R00086, EC 3.6.1.15, 3.6.1.5). Catalysed by apyrase: 128211028; nucleoside-triphosphatase: 128208053.
  D-Ribose 5-phosphate + D-Glyceraldehyde 3-phosphate + L-Glutamine <=> Pyridoxal phosphate. D-Ribose 5-phosphate + D-Glyceraldehyde 3-phosphate + L-Glutamine <=> Pyridoxal phosphate + L-Glutamate + 3 H2O + Orthophosphate (R10089, EC 4.3.3.6). Catalysed by pyridoxal 5'-phosphate synthase pdxS subunit: 128231308; pyridoxal 5'-phosphate synthase pdxT subunit: 128231311.
  Malonyl-[acyl-carrier protein] + Hexadecanoyl-[acp] <=> 3-Oxostearoyl-[acp]. Hexadecanoyl-[acp] + Malonyl-[acyl-carrier protein] <=> 3-Oxostearoyl-[acp] + Acyl-carrier protein + CO2 (R07762, EC 2.3.1.179, 2.3.1.199). Catalysed by 3-oxoacyl-[acyl-carrier-protein] synthase II: 128231141; elongation of very long chain fatty acids protein 6: 128217764.
  Octanoyl-[acp] <=> Octanoic acid. Octanoyl-[acp] + H2O <=> Acyl-carrier protein + Octanoic acid (R08157, EC 3.1.2.21). Catalysed by medium-chain acyl-[acyl-carrier-protein] hydrolase: 128228096.
  Decanoyl-[acp] <=> Decanoic acid. Decanoyl-[acp] + H2O <=> Acyl-carrier protein + Decanoic acid (R08158, EC 3.1.2.21). Catalysed by medium-chain acyl-[acyl-carrier-protein] hydrolase: 128228096.
  Palmitoyl-CoA + Retinol <=> CoA + Retinyl palmitate (R02367, EC 2.3.1.76). Catalysed by diacylglycerol O-acyltransferase 1: 128243047.
  Links Retinyl palmitate and Hexadecanoic acid + Retinol. Retinyl palmitate + H2O <=> Retinol + Hexadecanoic acid (R02368, EC 3.1.1.-). Catalysed by patatin-like phospholipase domain-containing protein 4: 128219075.
  Retinal <=> beta-Carotene. beta-Carotene + Oxygen <=> 2 Retinal (R00032, EC 1.13.11.63). Catalysed by beta-carotene 15,15'-dioxygenase: 128243529.
  Retinoate <=> all-trans-4-Hydroxyretinoic acid. Retinoate + [Reduced NADPH---hemoprotein reductase] + Oxygen <=> all-trans-4-Hydroxyretinoic acid + [Oxidized NADPH---hemoprotein reductase] + H2O (R08392, EC 1.14.14.1). Catalysed by cytochrome P450 family 2 subfamily A: 128206032.
  Links Retinol and Retinyl ester. Acyl-CoA + Retinol <=> CoA + Retinyl ester (R02366, EC 2.3.1.76). Catalysed by diacylglycerol O-acyltransferase 1: 128243047.
  Links Retinyl ester and 11-cis-Retinol. Retinyl ester + H2O <=> 11-cis-Retinol + Fatty acid (R08388, EC 3.1.1.64). Catalysed by retinoid isomerohydrolase / lutein isomerase: 128203189.
  11-cis-Retinol <=> 11-cis-Retinyl palmitate. Palmitoyl-CoA + 11-cis-Retinol <=> CoA + 11-cis-Retinyl palmitate (R08381, EC 2.3.1.76). Catalysed by diacylglycerol O-acyltransferase 1: 128243047.
  Retinol <=> Retinal. Retinol + NADP+ <=> Retinal + NADPH + H+ (R08379, EC 1.1.1.300). Catalysed by short-chain dehydrogenase/reductase 3: 128210252; retinol dehydrogenase 13: 128208845.
  CoA <=> Acyl-carrier protein. CoA + Apo-[acyl-carrier protein] <=> Adenosine 3',5'-bisphosphate + Acyl-carrier protein (R01625, EC 2.7.8.-). Catalysed by 4'-phosphopantetheinyl transferase: 128228298.
  Acetyl-CoA <=> Malonyl-CoA. Malonyl-CoA <=> Acetyl-CoA + CO2 (R00233, EC 4.1.1.9). Catalysed by malonyl-CoA decarboxylase: 128236916.
  Malonyl-CoA <=> Very-long-chain 3-oxoacyl-CoA. Very-long-chain acyl-CoA + Malonyl-CoA <=> Very-long-chain 3-oxoacyl-CoA + CO2 + CoA (R10825, EC 2.3.1.199). Catalysed by elongation of very long chain fatty acids protein 6: 128217764; elongation of very long chain fatty acids protein 5: 128218378.
  Acetoacetyl-CoA <=> Acetoacetate. Succinyl-CoA + Acetoacetate <=> Succinate + Acetoacetyl-CoA (R00410, EC 2.8.3.5). Catalysed by 3-oxoacid CoA-transferase: 128213602.
  Cholesterol <=> Cholesterol sulfate. Cholesterol + 3'-Phosphoadenylyl sulfate <=> Cholesterol sulfate + Adenosine 3',5'-bisphosphate (R08977, EC 2.8.2.2). Catalysed by alcohol sulfotransferase: 128207556.
  Cholesterol <=> 7-Dehydrocholesterol. Cholesterol + Oxygen + NADH + H+ <=> 7-Dehydrocholesterol + NAD+ + 2 H2O (R11007, EC 1.14.19.21). Catalysed by cholesterol 7-desaturase: 128223078.
  Cholesterol <=> 7-Dehydrocholesterol. Cholesterol + Oxygen + NADPH + H+ <=> 7-Dehydrocholesterol + NADP+ + 2 H2O (R11008, EC 1.14.19.21). Catalysed by cholesterol 7-desaturase: 128223078.
  3alpha,7alpha-Dihydroxy-5beta-cholestane <=> 3alpha,7alpha,12alpha-Trihydroxy-5beta-cholestane. 3alpha,7alpha-Dihydroxy-5beta-cholestane + [Reduced NADPH---hemoprotein reductase] + Oxygen <=> 3alpha,7alpha,12alpha-Trihydroxy-5beta-cholestane + [Oxidized NADPH---hemoprotein reductase] + H2O (R07204, EC 1.14.14.139). Catalysed by sterol 12-alpha-hydroxylase: 128217726.
  24-Methylenecholesterol <=> 24-epi-Campesterol. 24-Methylenecholesterol + NADPH + H+ <=> 24-epi-Campesterol + NADP+ (R11096, EC 1.3.1.-). Catalysed by Delta24-sterol reductase: 128213589.
  Carnosine <=> beta-Alanyl-N(pi)-methyl-L-histidine. S-Adenosyl-L-methionine + Carnosine <=> S-Adenosyl-L-homocysteine + beta-Alanyl-N(pi)-methyl-L-histidine (R02144, EC 2.1.1.22). Catalysed by carnosine N-methyltransferase: 128235334.
  beta-Alanine <=> Carnosine. Carnosine + H2O <=> beta-Alanine + L-Histidine (R01166, EC 3.4.13.18). Catalysed by cytosolic nonspecific dipeptidase: 128232266.
  3-Oxopropanoate <=> beta-Alanine. beta-Alanine + 2-Oxoglutarate <=> 3-Oxopropanoate + L-Glutamate (R00908, EC 2.6.1.19). Catalysed by 4-aminobutyrate aminotransferase / (S)-3-amino-2-methylpropionate transaminase: 128219850, 128242798.
  Propanoyl-CoA <=> (S)-Methylmalonyl-CoA. (S)-Methylmalonyl-CoA <=> Propanoyl-CoA + CO2 (R00923, EC 4.1.1.-). Catalysed by ethylmalonyl-CoA/methylmalonyl-CoA decarboxylase: 128214581.
  Methylmalonate <=> (R)-Methylmalonyl-CoA. Methylmalonate + CoA + ATP <=> (R)-Methylmalonyl-CoA + AMP + Diphosphate (R03383, EC 6.2.1.-). Catalysed by malonyl-CoA/methylmalonyl-CoA synthetase: 128243114.
  Propanoyl-CoA <=> 2-Methylacetoacetyl-CoA. Propanoyl-CoA + Acetyl-CoA <=> CoA + 2-Methylacetoacetyl-CoA (R00927, EC 2.3.1.16). Catalysed by acetyl-CoA acyltransferase 2: 128232660; acetyl-CoA acyltransferase: 128213657; acetyl-CoA acyltransferase 1: 128236719.
  Propanoyl-CoA <=> Enzyme N6-(S-propyldihydrolipoyl)lysine. Propanoyl-CoA + Enzyme N6-(dihydrolipoyl)lysine <=> CoA + Enzyme N6-(S-propyldihydrolipoyl)lysine (R10998, EC 2.3.1.168). Catalysed by 2-oxoisovalerate dehydrogenase E2 component (dihydrolipoyl transacylase): 128214115.
  2,5-Dichloro-4-oxohex-2-enedioate <=> 2,5-Dichloro-carboxymethylenebut-2-en-4-olide. 2,5-Dichloro-carboxymethylenebut-2-en-4-olide + H2O <=> 2,5-Dichloro-4-oxohex-2-enedioate (R06835, EC 3.1.1.45). Catalysed by carboxymethylenebutenolidase: 128206456.
  L-Glutamate <=> L-Glutamine. L-Glutamine + H2O <=> L-Glutamate + Ammonia (R00256, EC 3.5.1.2, 6.3.5.5). Catalysed by glutaminase: 128206505, 128206506, 128207671; carbamoyl-phosphate synthase / aspartate carbamoyltransferase / dihydroorotase: 128203694.
  2-Oxoglutaramate <=> 2-Oxoglutarate. 2-Oxoglutaramate + H2O <=> 2-Oxoglutarate + Ammonia (R00269, EC 3.5.1.3). Catalysed by omega-amidase: 128214494.
  2-Oxoglutarate <=> L-Glutamate. 2 L-Glutamate + NAD+ <=> L-Glutamine + 2-Oxoglutarate + NADH + H+ (R00093, EC 1.4.1.14). Catalysed by glutamate synthase (NADH): 128237296.
  L-Glutamate <=> (S)-1-Pyrroline-5-carboxylate. (S)-1-Pyrroline-5-carboxylate + NAD+ + 2 H2O <=> L-Glutamate + NADH + H+ (R00707, EC 1.2.1.88). Catalysed by 1-pyrroline-5-carboxylate dehydrogenase: 128246880.
  2-Oxoglutarate <=> L-Glutamate. L-Glutamate + NAD+ + H2O <=> 2-Oxoglutarate + Ammonia + NADH + H+ (R00243, EC 1.4.1.3). Catalysed by glutamate dehydrogenase (NAD(P)+): 128222069.
  Glyoxylate <=> (4R)-4-Hydroxy-2-oxoglutarate. (4R)-4-Hydroxy-2-oxoglutarate <=> Pyruvate + Glyoxylate (R00471, EC 4.1.3.16). Catalysed by 4-hydroxy-2-oxoglutarate aldolase: 128212036.
  (4R)-4-Hydroxy-2-oxoglutarate <=> L-erythro-4-Hydroxyglutamate. L-erythro-4-Hydroxyglutamate + 2-Oxoglutarate <=> (4R)-4-Hydroxy-2-oxoglutarate + L-Glutamate (R05052, EC 2.6.1.1). Catalysed by aspartate aminotransferase, cytoplasmic: 128211564; aspartate aminotransferase, mitochondrial: 128243591.
  L-erythro-4-Hydroxyglutamate <=> L-1-Pyrroline-3-hydroxy-5-carboxylate. L-1-Pyrroline-3-hydroxy-5-carboxylate + NAD+ + 2 H2O <=> L-erythro-4-Hydroxyglutamate + NADH + H+ (R04444, EC 1.2.1.88). Catalysed by 1-pyrroline-5-carboxylate dehydrogenase: 128246880.
  L-erythro-4-Hydroxyglutamate <=> L-1-Pyrroline-3-hydroxy-5-carboxylate. L-1-Pyrroline-3-hydroxy-5-carboxylate + NADP+ + 2 H2O <=> L-erythro-4-Hydroxyglutamate + NADPH + H+ (R04445, EC 1.2.1.88). Catalysed by 1-pyrroline-5-carboxylate dehydrogenase: 128246880.
  L-erythro-4-Hydroxyglutamate <=> L-4-Hydroxyglutamate semialdehyde. L-erythro-4-Hydroxyglutamate + NADH + H+ <=> L-4-Hydroxyglutamate semialdehyde + NAD+ + H2O (R05051, EC 1.2.1.88). Catalysed by 1-pyrroline-5-carboxylate dehydrogenase: 128246880.
  L-Serine + Glyoxylate <=> Glycine + Hydroxypyruvate. L-Serine + Pyruvate <=> Hydroxypyruvate + L-Alanine (R00585, EC 2.6.1.51). Catalysed by alanine-glyoxylate transaminase / serine-glyoxylate transaminase / serine-pyruvate transaminase: 128202984.
  Pyridoxine <=> Pyridoxine phosphate. ATP + Pyridoxine <=> ADP + Pyridoxine phosphate (R01909, EC 2.7.1.35). Catalysed by pyridoxine kinase: 128239343.
  Pyridoxine <=> Pyridoxine phosphate. Pyridoxine + Orthophosphate <=> Pyridoxine phosphate + H2O (R01911, EC 3.1.3.74). Catalysed by pyridoxal phosphate phosphatase PHOSPHO2: 128205782.
  Hydroxypyruvate <=> 2-Hydroxy-3-oxopropanoate (R01394, EC 5.3.1.22). Catalysed by hydroxypyruvate isomerase: 128213982.
  Glycine <=> L-2-Amino-3-oxobutanoic acid. Acetyl-CoA + Glycine <=> CoA + L-2-Amino-3-oxobutanoic acid (R00371, EC 2.3.1.29). Catalysed by glycine C-acetyltransferase: 128232165.
  Glycine <=> L-Threonine. L-Threonine <=> Glycine + Acetaldehyde (R00751, EC 4.1.2.48). Catalysed by threonine aldolase: 128211068.
  L-Threonine <=> L-2-Amino-3-oxobutanoic acid. L-Threonine + NAD+ <=> L-2-Amino-3-oxobutanoic acid + NADH + H+ (R01465, EC 1.1.1.103). Catalysed by threonine 3-dehydrogenase: 128213049.
  D-Aspartate <=> Oxaloacetate. D-Aspartate + H2O + Oxygen <=> Oxaloacetate + Ammonia + Hydrogen peroxide (R00359, EC 1.4.3.1). Catalysed by D-aspartate oxidase: 128205401.
  Acetate <=> Acetyl adenylate. ATP + Acetate <=> Diphosphate + Acetyl adenylate (R00316, EC 6.2.1.1). Catalysed by acetyl-CoA synthetase: 128208774.
  Acetyl adenylate <=> Acetyl-CoA. Acetyl adenylate + CoA <=> AMP + Acetyl-CoA (R00236, EC 6.2.1.1). Catalysed by acetyl-CoA synthetase: 128208774.
  Acetaldehyde <=> Acetate. Acetaldehyde + NAD+ + H2O <=> Acetate + NADH + H+ (R00710, EC 1.2.1.3). Catalysed by aldehyde dehydrogenase (NAD+): 128231138; aldehyde dehydrogenase family 9 member A1: 128228880; aldehyde dehydrogenase family 7 member A1: 128228762.
  Pyruvate <=> (R)-Lactate. (R)-Lactate + 2 Ferricytochrome c <=> Pyruvate + 2 Ferrocytochrome c + 2 H+ (R00197, EC 1.1.2.4). Catalysed by D-lactate dehydrogenase (cytochrome): 128243743.
  Acetyl phosphate <=> Acetate. Acetyl phosphate + H2O <=> Acetate + Orthophosphate (R00317, EC 3.6.1.7). Catalysed by acylphosphatase: 128209089.
  Pyruvate <=> Acetyl-CoA. Pyruvate + CoA + NAD+ <=> Acetyl-CoA + CO2 + NADH + H+ (R00209, EC 1.2.1.104). Catalysed by pyruvate dehydrogenase E1 component subunit alpha: 128238438; pyruvate dehydrogenase E1 component subunit beta: 128217061; dihydrolipoyl dehydrogenase: 128218309; pyruvate dehydrogenase E2 component (dihydrolipoyllysine-residue acetyltransferase): 128206224.
  Pyruvate <=> L-Cysteine. L-Cysteine + H2O <=> Hydrogen sulfide + Pyruvate + Ammonia (R00782, EC 4.4.1.1, 4.4.1.13, 4.4.1.28). Catalysed by kynurenine---oxoglutarate transaminase / cysteine-S-conjugate beta-lyase / glutamine---phenylpyruvate transaminase: 128223810; cystathionine gamma-lyase: 128244843; L-cysteine desulfhydrase: 128223879, 128224925.
  L-Cystine <=> Thiocysteine. L-Cystine + H2O <=> Pyruvate + Ammonia + Thiocysteine (R02408, EC 4.4.1.1, 4.4.1.13). Catalysed by kynurenine---oxoglutarate transaminase / cysteine-S-conjugate beta-lyase / glutamine---phenylpyruvate transaminase: 128223810; cystathionine gamma-lyase: 128244843.
  L-Cysteate <=> 3-Sulfopyruvate. L-Cysteate + 2-Oxoglutarate <=> 3-Sulfopyruvate + L-Glutamate (R02433, EC 2.6.1.1). Catalysed by aspartate aminotransferase, cytoplasmic: 128211564; aspartate aminotransferase, mitochondrial: 128243591.
  Pyruvate <=> Mercaptopyruvate. Mercaptopyruvate + Thioredoxin <=> Hydrogen sulfide + Pyruvate + Thioredoxin disulfide (R03105, EC 2.8.1.2). Catalysed by thiosulfate/3-mercaptopyruvate sulfurtransferase: 128231750.
  D-Cysteine <=> Pyruvate. D-Cysteine + H2O <=> Hydrogen sulfide + Ammonia + Pyruvate (R01874, EC 4.4.1.15). Catalysed by D-cysteine desulfhydrase: 128207599, 128227999.
  3-Sulfinylpyruvate <=> 3-Sulfino-L-alanine. 3-Sulfino-L-alanine + 2-Oxoglutarate <=> 3-Sulfinylpyruvate + L-Glutamate (R02619, EC 2.6.1.1). Catalysed by aspartate aminotransferase, cytoplasmic: 128211564; aspartate aminotransferase, mitochondrial: 128243591.
  3-Sulfino-L-alanine <=> L-Cysteine. L-Cysteine + Oxygen <=> 3-Sulfino-L-alanine (R00893, EC 1.13.11.20). Catalysed by cysteine dioxygenase: 128221934.
  L-Cysteine + [Enzyme]-cysteine <=> [Enzyme]-S-sulfanylcysteine. [Enzyme]-cysteine + L-Cysteine <=> [Enzyme]-S-sulfanylcysteine + L-Alanine (R07460, EC 2.8.1.7). Catalysed by cysteine desulfurase: 128244698.
  3-Sulfino-L-alanine <=> Hypotaurine. 3-Sulfino-L-alanine <=> Hypotaurine + CO2 (R02466, EC 4.1.1.15). Catalysed by glutamate decarboxylase: 128235457.
  Taurine <=> L-Cysteate. L-Cysteate <=> Taurine + CO2 (R01682, EC 4.1.1.15). Catalysed by glutamate decarboxylase: 128235457.
  Mercaptopyruvate <=> L-Cysteine. L-Cysteine + 2-Oxoglutarate <=> Mercaptopyruvate + Glutamate (R00896, EC 2.6.1.1). Catalysed by aspartate aminotransferase, cytoplasmic: 128211564; aspartate aminotransferase, mitochondrial: 128243591.
  Phosphoenolpyruvate <=> Pyruvate. Nucleoside triphosphate + Pyruvate <=> NDP + Phosphoenolpyruvate (R02320, EC 2.7.1.40). Catalysed by pyruvate kinase: 128221201.
  Oxaloacetate <=> L-Aspartate. L-Aspartate + H2O + Oxygen <=> Oxaloacetate + Ammonia + Hydrogen peroxide (R00357, EC 1.4.3.2). Catalysed by L-amino-acid oxidase: 128219642, 128224529.
  2-Oxoglutarate <=> Succinyl-CoA. 2-Oxoglutarate + CoA + NAD+ <=> Succinyl-CoA + CO2 + NADH + H+ (R08549, EC 1.2.1.105). Catalysed by 2-oxoglutarate dehydrogenase E1 component: 128221571, 128222708; dihydrolipoyl dehydrogenase: 128218309; 2-oxoglutarate dehydrogenase E2 component (dihydrolipoamide succinyltransferase): 128209282.
  D-Glutamate <=> D-Glutamine. D-Glutamine + H2O <=> D-Glutamate + Ammonia (R01579, EC 3.5.1.2). Catalysed by glutaminase: 128206505, 128206506, 128207671.
  Zymosterol <=> 5alpha-Cholesta-7,24-dien-3beta-ol (R04804, EC 5.3.3.5). Catalysed by cholestenol Delta-isomerase: 128217873.
  Desmosterol <=> Cholesterol. Cholesterol + NADP+ <=> Desmosterol + H+ + NADPH (R01457, EC 1.3.1.72). Catalysed by Delta24-sterol reductase: 128213589.
  7-Dehydrodesmosterol <=> 7-Dehydrocholesterol. 7-Dehydrodesmosterol + NADPH + H+ <=> 7-Dehydrocholesterol + NADP+ (R07507, EC 1.3.1.72). Catalysed by Delta24-sterol reductase: 128213589.
  Lathosterol <=> 5alpha-Cholesta-7,24-dien-3beta-ol. Lathosterol + NADP+ <=> 5alpha-Cholesta-7,24-dien-3beta-ol + NADPH + H+ (R05703, EC 1.3.1.72). Catalysed by Delta24-sterol reductase: 128213589.
  2-Methylpropanoyl-CoA <=> 2-Methylprop-2-enoyl-CoA. 2-Methylpropanoyl-CoA + Acceptor <=> 2-Methylprop-2-enoyl-CoA + Reduced acceptor (R02661, EC 1.3.8.1, 1.3.8.5, 1.3.99.-). Catalysed by butyryl-CoA dehydrogenase: 128230088; short-chain 2-methylacyl-CoA dehydrogenase: 128212370; isobutyryl-CoA dehydrogenase: 128238652.
  2-Methylprop-2-enoyl-CoA <=> (S)-3-Hydroxyisobutyryl-CoA. 2-Methylprop-2-enoyl-CoA + H2O <=> (S)-3-Hydroxyisobutyryl-CoA (R04224, EC 4.2.1.17). Catalysed by enoyl-CoA hydratase: 128217923; enoyl-CoA hydratase / 3-hydroxyacyl-CoA dehydrogenase / 3,2-trans-enoyl-CoA isomerase: 128244732; enoyl-CoA hydratase / long-chain 3-hydroxyacyl-CoA dehydrogenase: 128213656.
  (S)-3-Hydroxyisobutyryl-CoA <=> (S)-3-Hydroxyisobutyrate. (S)-3-Hydroxyisobutyryl-CoA + H2O <=> CoA + (S)-3-Hydroxyisobutyrate (R05064, EC 3.1.2.4). Catalysed by 3-hydroxyisobutyryl-CoA hydrolase: 128234559.
  (S)-3-Hydroxyisobutyrate <=> (S)-Methylmalonate semialdehyde. (S)-3-Hydroxyisobutyrate + NAD+ <=> (S)-Methylmalonate semialdehyde + NADH + H+ (R05066, EC 1.1.1.31). Catalysed by 3-hydroxyisobutyrate dehydrogenase: 128245134.
  (S)-Methylmalonate semialdehyde <=> Methylmalonate. (S)-Methylmalonate semialdehyde + NAD+ + H2O <=> Methylmalonate + NADH + H+ (R03869, EC 1.2.1.3). Catalysed by aldehyde dehydrogenase (NAD+): 128231138; aldehyde dehydrogenase family 9 member A1: 128228880; aldehyde dehydrogenase family 7 member A1: 128228762.
  (S)-Methylmalonate semialdehyde <=> L-3-Aminoisobutanoate. L-3-Aminoisobutanoate + 2-Oxoglutarate <=> (S)-Methylmalonate semialdehyde + L-Glutamate (R04188, EC 2.6.1.22). Catalysed by 4-aminobutyrate aminotransferase / (S)-3-amino-2-methylpropionate transaminase: 128219850, 128242798.
  2-Methylpropanoyl-CoA <=> [Dihydrolipoyllysine-residue (2-methylpropanoyl)transferase] S-(2-methylpropanoyl)dihydrolipoyllysine. 2-Methylpropanoyl-CoA + Enzyme N6-(dihydrolipoyl)lysine <=> CoA + [Dihydrolipoyllysine-residue (2-methylpropanoyl)transferase] S-(2-methylpropanoyl)dihydrolipoyllysine (R02662, EC 2.3.1.168). Catalysed by 2-oxoisovalerate dehydrogenase E2 component (dihydrolipoyl transacylase): 128214115.
  (9Z,12Z,15Z)-Octadecatrienoic acid <=> Phosphatidylcholine. Phosphatidylcholine + H2O <=> 1-Acyl-sn-glycero-3-phosphocholine + (9Z,12Z,15Z)-Octadecatrienoic acid (R07859, EC 3.1.1.4). Catalysed by secretory phospholipase A2: 128213595, 128225167, 128236522, 128246469; calcium-independent phospholipase A2: 128209844.
  Phosphatidylcholine <=> Phosphatidate. Phosphatidylcholine + H2O <=> Phosphatidate + Choline (R01310, EC 3.1.4.4). Catalysed by phospholipase D3/4: 128208924.
  Phosphatidylcholine <=> Phosphatidylserine. Phosphatidylcholine + L-Serine <=> Phosphatidylserine + Choline (R07377). Catalysed by phosphatidylserine synthase 1: 128205635.
  L-Phenylalanine <=> Phenylpyruvate. L-Phenylalanine + H2O + Oxygen <=> Phenylpyruvate + Ammonia + Hydrogen peroxide (R00689, EC 1.4.3.2). Catalysed by L-amino-acid oxidase: 128219642, 128224529.
  L-Phenylalanine <=> Phenethylamine. L-Phenylalanine <=> Phenethylamine + CO2 (R00699, EC 4.1.1.28). Catalysed by aromatic-L-amino-acid/L-tryptophan decarboxylase: 128235966, 128241039.
  L-Phenylalanine <=> L-Tyrosine. Tetrahydrobiopterin + L-Phenylalanine + Oxygen <=> Dihydrobiopterin + L-Tyrosine + H2O (R01795, EC 1.14.16.1). Catalysed by phenylalanine-4-hydroxylase: 128238366.
  L-Tyrosine + 3,4-Dihydroxy-L-phenylalanine <=> Dopaquinone. 3,4-Dihydroxy-L-phenylalanine + L-Tyrosine + Oxygen <=> Dopaquinone + 3,4-Dihydroxy-L-phenylalanine + H2O (R02078, EC 1.14.18.1). Catalysed by tyrosinase: 128244825.
  Mandelonitrile <=> Prunasin. Prunasin + H2O <=> Mandelonitrile + D-Glucose (R02558, EC 3.2.1.21). Catalysed by beta-glucosidase: 128239425.
  Prunasin <=> Amygdalin. Prunasin + D-Glucose <=> Amygdalin + H2O (R02985, EC 3.2.1.21). Catalysed by beta-glucosidase: 128239425.
  Caffeate <=> Caffeoyl-CoA. ATP + Caffeate + CoA <=> AMP + Diphosphate + Caffeoyl-CoA (R01943, EC 6.2.1.12). Catalysed by 4-coumarate--CoA ligase: 128209994, 128235435.
  Quercetin <=> Isoquercitrin. Isoquercitrin + H2O <=> Quercetin + beta-D-Glucose (R13065, EC 3.2.1.21). Catalysed by beta-glucosidase: 128239425.
  Ferulate <=> Feruloyl-CoA. ATP + Ferulate + CoA <=> AMP + Diphosphate + Feruloyl-CoA (R02194, EC 6.2.1.12). Catalysed by 4-coumarate--CoA ligase: 128209994, 128235435.
  Sinapate <=> Sinapoyl-CoA. ATP + Sinapate + CoA <=> AMP + Diphosphate + Sinapoyl-CoA (R02221, EC 6.2.1.12). Catalysed by 4-coumarate--CoA ligase: 128209994, 128235435.
  5-Hydroxyferulic acid <=> 5-Hydroxyferuloyl-CoA. 5-Hydroxyferulic acid + CoA + ATP <=> 5-Hydroxyferuloyl-CoA + AMP + Diphosphate (R06583, EC 6.2.1.12). Catalysed by 4-coumarate--CoA ligase: 128209994, 128235435.
  4-Coumaryl alcohol <=> p-Hydroxyphenyl lignin (R04007, EC 1.11.1.7). Catalysed by peroxiredoxin 6: 128207047.
  Coniferyl alcohol <=> Guaiacyl lignin (R02596, EC 1.11.1.7). Catalysed by peroxiredoxin 6: 128207047.
  Sinapyl alcohol <=> Syringyl lignin (R03919, EC 1.11.1.7). Catalysed by peroxiredoxin 6: 128207047.
  D-Ribulose 5-phosphate <=> D-Ribulose. ATP + D-Ribulose <=> ADP + D-Ribulose 5-phosphate (R01526, EC 2.7.1.47). Catalysed by D-ribulokinase: 128214787.
  GMP <=> GDP. GDP + H2O <=> GMP + Orthophosphate (R00328, EC 3.6.1.5, 3.6.1.6). Catalysed by apyrase: 128211028; ectonucleoside triphosphate diphosphohydrolase 5/6: 128207132.
  GDP <=> GTP. GTP + H2O <=> GDP + Orthophosphate (R00335, EC 3.6.1.5). Catalysed by apyrase: 128211028.
  Guanosine 3',5'-bis(diphosphate) <=> GDP. Guanosine 3',5'-bis(diphosphate) + H2O <=> GDP + Diphosphate (R00336, EC 3.1.7.2). Catalysed by guanosine-3',5'-bis(diphosphate) 3'-pyrophosphohydrolase: 128245476.
  GDP <=> GTP. GTP + Pyruvate <=> GDP + Phosphoenolpyruvate (R00430, EC 2.7.1.40). Catalysed by pyruvate kinase: 128221201.
  GTP <=> 3',5'-Cyclic GMP. GTP <=> 3',5'-Cyclic GMP + Diphosphate (R00434, EC 4.6.1.1, 4.6.1.2). Catalysed by guanylate cyclase, other: 128207256, 128208159, 128231301; adenylate cyclase 1: 128231525; adenylate cyclase 2: 128243159; adenylate cyclase 6: 128206627; adenylate cyclase 9: 128227031; guanylate cyclase soluble subunit alpha: 128226858; guanylate cyclase soluble subunit beta: 128216067; guanylate cyclase 2F: 128220624; atrial natriuretic peptide receptor 1: 128216164, 128216173, 128223499, 128223503, 128232039, 128232080, 128232184, 128232337, 128232879, 128244633; atrial natriuretic peptide receptor 2: 128214186.
  3',5'-Cyclic GMP <=> GMP. 3',5'-Cyclic GMP + H2O <=> GMP (R01234, EC 3.1.4.17, 3.1.4.35). Catalysed by dual 3',5'-cyclic-AMP and -GMP phosphodiesterase 11: 128211138; calcium/calmodulin-dependent 3',5'-cyclic nucleotide phosphodiesterase: 128241024; retinal rod rhodopsin-sensitive cGMP 3',5'-cyclic phosphodiesterase subunit delta: 128202952; high affinity cGMP-specific 3',5'-cyclic phosphodiesterase 9: 128236282; cGMP-dependent 3',5'-cyclic phosphodiesterase: 128227583; cAMP and cAMP-inhibited cGMP 3',5'-cyclic phosphodiesterase 10: 128226394; cGMP-inhibited 3',5'-cyclic phosphodiesterase A: 128237189.
  Guanine <=> GMP. GMP + Diphosphate <=> Guanine + 5-Phospho-alpha-D-ribose 1-diphosphate (R01229, EC 2.4.2.8). Catalysed by hypoxanthine phosphoribosyltransferase: 128229081.
  Xanthine <=> Xanthosine 5'-phosphate. Xanthosine 5'-phosphate + Diphosphate <=> Xanthine + 5-Phospho-alpha-D-ribose 1-diphosphate (R02142, EC 2.4.2.8). Catalysed by hypoxanthine phosphoribosyltransferase: 128229081.
  Xanthosine 5'-phosphate <=> Xanthosine. Xanthosine 5'-phosphate + H2O <=> Xanthosine + Orthophosphate (R02719, EC 3.1.3.5). Catalysed by 5'-nucleotidase: 128238178.
  Xanthosine <=> Xanthine. Xanthosine + Orthophosphate <=> Xanthine + alpha-D-Ribose 1-phosphate (R02297, EC 2.4.2.1). Catalysed by purine-nucleoside phosphorylase: 128243371.
  1,7-Dimethylxanthine <=> 1,7-Dimethyluric acid. 1,7-Dimethylxanthine + Oxygen + H2O <=> 1,7-Dimethyluric acid + Hydrogen peroxide (R07977, EC 1.17.3.2). Catalysed by xanthine dehydrogenase/oxidase: 128207518, 128218525, 128229779, 128241703.
  dGTP <=> dGMP. dGTP + H2O <=> dGMP + Diphosphate (R01855, EC 3.6.1.-). Catalysed by XTP/dITP diphosphohydrolase: 128212993.
  Deoxyguanosine <=> dGMP. dGMP + H2O <=> Deoxyguanosine + Orthophosphate (R01968, EC 3.1.3.5, 3.1.3.89). Catalysed by 5'-deoxynucleotidase: 128206088; 5'-nucleotidase: 128238178.
  Deoxyguanosine <=> Guanine. Deoxyguanosine + Orthophosphate <=> Guanine + 2-Deoxy-D-ribose 1-phosphate (R01969, EC 2.4.2.1). Catalysed by purine-nucleoside phosphorylase: 128243371.
  5,10-Methylenetetrahydrofolate <=> 5-Methyltetrahydrofolate. 5-Methyltetrahydrofolate + NADP+ <=> 5,10-Methylenetetrahydrofolate + NADPH + H+ (R01224, EC 1.5.1.53). Catalysed by methylenetetrahydrofolate reductase (NADPH): 128203507.
  Tetrahydrofolate <=> Folinic acid. Folinic acid + L-Glutamate <=> Tetrahydrofolate + N-Formyl-L-glutamate (R03189, EC 2.1.2.5). Catalysed by glutamate formiminotransferase / formiminotetrahydrofolate cyclodeaminase: 128233837.
  Folinic acid <=> 5,10-Methenyltetrahydrofolate. ATP + Folinic acid + H+ <=> ADP + Orthophosphate + 5,10-Methenyltetrahydrofolate (R02301, EC 6.3.3.2). Catalysed by 5-formyltetrahydrofolate cyclo-ligase: 128229031.
  5,10-Methenyltetrahydrofolate <=> 5-Formiminotetrahydrofolate. 5-Formiminotetrahydrofolate + H+ <=> 5,10-Methenyltetrahydrofolate + Ammonia (R02302, EC 4.3.1.4). Catalysed by glutamate formiminotransferase / formiminotetrahydrofolate cyclodeaminase: 128233837.
  Tetrahydrofolate <=> 10-Formyltetrahydrofolate. L-Methionyl-tRNA + 10-Formyltetrahydrofolate <=> Tetrahydrofolate + N-Formylmethionyl-tRNA (R03940, EC 2.1.2.9). Catalysed by methionyl-tRNA formyltransferase: 128241862.
  Tetrahydrofolate <=> 5,10-Methenyltetrahydrofolate. 5'-Phosphoribosylglycinamide + 5,10-Methenyltetrahydrofolate + H2O <=> 5'-Phosphoribosyl-N-formylglycinamide + Tetrahydrofolate (R04326, EC 2.1.2.2). Catalysed by phosphoribosylamine--glycine ligase / phosphoribosylglycinamide formyltransferase / phosphoribosylformylglycinamidine cyclo-ligase: 128245652.
  L-Methionine <=> 4-Methylthio-2-oxobutanoic acid. L-Methionine + H2O + Oxygen <=> 4-Methylthio-2-oxobutanoic acid + Ammonia + Hydrogen peroxide (R00648, EC 1.4.3.2). Catalysed by L-amino-acid oxidase: 128219642, 128224529.
  Methanethiol <=> Hydrogen sulfide. Methanethiol + Oxygen + H2O <=> Hydrogen sulfide + Formaldehyde + Hydrogen peroxide (R01851, EC 1.8.3.4). Catalysed by methanethiol oxidase: 128219698.
  Thiosulfate <=> Sulfite. Thiosulfate + Cyanide ion <=> Sulfite + Thiocyanate (R01931, EC 2.8.1.1). Catalysed by thiosulfate/3-mercaptopyruvate sulfurtransferase: 128231750.
  ADP <=> AMP. ADP + H2O <=> AMP + Orthophosphate (R00122, EC 3.6.1.5). Catalysed by apyrase: 128211028.
  Adenosine <=> Adenine. Adenosine + Orthophosphate <=> Adenine + alpha-D-Ribose 1-phosphate (R01561, EC 2.4.2.1). Catalysed by purine-nucleoside phosphorylase: 128243371.
  AMP <=> Adenine. AMP + Diphosphate <=> Adenine + 5-Phospho-alpha-D-ribose 1-diphosphate (R00190, EC 2.4.2.7). Catalysed by adenine phosphoribosyltransferase: 128244621.
  P1,P4-Bis(5'-adenosyl)tetraphosphate <=> ATP. P1,P4-Bis(5'-adenosyl)tetraphosphate + H2O <=> ATP + AMP (R00184, EC 3.6.1.17). Catalysed by bis(5'-nucleosidyl)-tetraphosphatase: 128228755.
  ATP <=> 3',5'-Cyclic AMP. ATP <=> 3',5'-Cyclic AMP + Diphosphate (R00089, EC 4.6.1.1). Catalysed by adenylate cyclase 1: 128231525; adenylate cyclase 2: 128243159; adenylate cyclase 6: 128206627; adenylate cyclase 9: 128227031.
  3',5'-Cyclic AMP <=> AMP. 3',5'-Cyclic AMP + H2O <=> AMP (R00191, EC 3.1.4.17, 3.1.4.53). Catalysed by cAMP-specific phosphodiesterase 4: 128214151; dual 3',5'-cyclic-AMP and -GMP phosphodiesterase 11: 128211138; calcium/calmodulin-dependent 3',5'-cyclic nucleotide phosphodiesterase: 128241024; cGMP-dependent 3',5'-cyclic phosphodiesterase: 128227583; high affinity cAMP-specific and IBMX-insensitive 3',5'-cyclic phosphodiesterase 8: 128227253; cAMP and cAMP-inhibited cGMP 3',5'-cyclic phosphodiesterase 10: 128226394; cGMP-inhibited 3',5'-cyclic phosphodiesterase A: 128237189.
  dATP <=> dADP. dATP + Pyruvate <=> dADP + Phosphoenolpyruvate (R01138, EC 2.7.1.40). Catalysed by pyruvate kinase: 128221201.
  dADP <=> dAMP. ATP + dAMP <=> ADP + dADP (R01547, EC 2.7.4.3). Catalysed by adenylate kinase: 128229114; adenylate/nucleoside-diphosphate kinase: 128238609.
  dAMP <=> Deoxyadenosine. dAMP + H2O <=> Deoxyadenosine + Orthophosphate (R02088, EC 3.1.3.5, 3.1.3.89). Catalysed by 5'-deoxynucleotidase: 128206088; 5'-nucleotidase: 128238178.
  Deoxyadenosine <=> Deoxyinosine. Deoxyadenosine + H2O <=> Deoxyinosine + Ammonia (R02556, EC 3.5.4.4). Catalysed by adenosine deaminase CECR1: 128206967, 128209370.
  Deoxyadenosine <=> Adenine. Deoxyadenosine + Orthophosphate <=> Adenine + 2-Deoxy-D-ribose 1-phosphate (R02557, EC 2.4.2.1). Catalysed by purine-nucleoside phosphorylase: 128243371.
  Sulfite <=> Sulfate. Sulfite + Oxygen + H2O <=> Sulfate + Hydrogen peroxide (R00533, EC 1.8.3.1). Catalysed by sulfite oxidase: 128235021.
  S-Sulfanylglutathione <=> Sulfite. S-Sulfanylglutathione + Oxygen + H2O <=> Glutathione + Sulfite (R08678, EC 1.13.11.18). Catalysed by sulfur dioxygenase: 128235022.
  Cob(I)yrinate a,c diamide <=> Adenosyl cobyrinate a,c diamide. Cob(I)yrinate a,c diamide + ATP <=> Adenosyl cobyrinate a,c diamide + Triphosphate (R05220, EC 2.5.1.17). Catalysed by cob(I)alamin adenosyltransferase: 128229929.

Name of this pathway: Metabolic pathways - Mya arenaria (softshell)
KEGG pathway maea01100
